AGORA2 Klebsiella pneumoniae UHKPC09: Propanoate metabolism
Organism: Klebsiella pneumoniae UHKPC09
15 reactions and 44 genes.
Reactions are grouped by the subsystem they have in other AGORA2 strains.

1. S Propane 1 2 diol dehydratase, EC 4.2.1.28
   (S)-propane-1,2-diol => Water + Propanal  (cytoplasm)
   Genes: WP_002917676.1 or HK31_RS00480 or WP_002915744.1 or HK31_RS02680 or HK31_RS00490 or WP_002915750.1 or HK31_RS02670 or HK31_RS02675 or WP_002915746.1 or HK31_RS00485

2. 1,3-propanediol dehydrogenase, EC 1.1.1.202
   3-Hydroxypropanal + proton + Nicotinamide adenine dinucleotide - reduced => Propane-1,3-diol + Nicotinamide adenine dinucleotide  (cytoplasm)

3. 2-Hydroxybutyrate:NAD+ Oxidoreductase, EC 1.1.1.27
   2-Hydroxybutyrate + Nicotinamide adenine dinucleotide <=> 2-Oxobutanoate + proton + Nicotinamide adenine dinucleotide - reduced  (cytoplasm)
   Genes: HK31_RS06875 or HK31_RS03985 or WP_002904491.1 or HK31_RS26580

4. 2-Oxobutanoate formate lyase, EC 2.3.1.54
   2-Oxobutanoate + Coenzyme A => Formate + Propanoyl-CoA  (cytoplasm)
   Genes: HK31_RS18450 or HK31_RS17770 or HK31_RS05520 or HK31_RS21990

5. 2-Methylcitrate Synthase, EC 2.3.3.5
   Water + Oxaloacetate + Propanoyl-CoA => 2-methylcitrate(3-) + Coenzyme A + proton  (cytoplasm)
   Genes: HK31_RS24855

6. Propanoyl-CoA:FAD 2,3-oxidoreductase
   Flavin adenine dinucleotide oxidized + Propanoyl-CoA <=> Flavin adenine dinucleotide reduced + acryloyl-CoA(4-)  (cytoplasm)
   Genes: WP_004151338.1 or HK31_RS25390 or HK31_RS25380

7. Phosphate acetyltransferase, EC 2.3.1.8
   hydrogenphosphate + Propanoyl-CoA => Coenzyme A + Propanoyl phosphate  (cytoplasm)
   Genes: WP_002913722.1 or WP_002913196.1 or HK31_RS04360

8. Propionate kinase, EC 2.7.2.1
   ADP + Propanoyl phosphate <=> ATP + Propionate  (cytoplasm)
   Genes: HK31_RS04355 or WP_002913195.1 or HK31_RS05515 or HK31_RS05515 or WP_002915859.1 or HK31_RS02595 or WP_002915859.1 or HK31_RS05515

9. Acetate Coenzyme A Ligase (ADP-Forming), EC 6.2.1.13
   ATP + Coenzyme A + Propionate => ADP + hydrogenphosphate + Propanoyl-CoA  (cytoplasm)
   Genes: (HK31_RS09705 or WP_002885145.1) and unknown gene

10. S 2 Methyl 3 oxopropanoyl CoA pyruvate carboxyltransferase
   (S)-methylmalonyl-CoA(5-) + Pyruvate <=> Oxaloacetate + Propanoyl-CoA  (cytoplasm)
   Genes: WP_002886928.1 or HK31_RS15505

11. Malonyl CoA pyruvate carboxytransferase
   Malonyl-CoA + Pyruvate <=> Acetyl-CoA + Oxaloacetate  (cytoplasm)
   Genes: WP_002886928.1 or HK31_RS15505

12. 3-Hydroxypropionate Dehydrogenase, EC 1.1.1.59
   3-hydroxypropionate + Nicotinamide adenine dinucleotide <=> proton + 3-oxopropanoate + Nicotinamide adenine dinucleotide - reduced  (cytoplasm)
   Genes: HK31_RS21000

13. 3-Oxopropanoate:NADP+ oxidoreductase (decarboxylating, CoA-acetylating)
   Coenzyme A + 3-oxopropanoate + Nicotinamide adenine dinucleotide phosphate <=> proton + Malonyl-CoA + Nicotinamide adenine dinucleotide phosphate - reduced  (cytoplasm)
   Genes: WP_004884666.1 or HK31_RS23235 or WP_002913227.1 or WP_002920570.1 or HK31_RS21770

14. Acetoacetyl Coenzyme A:Acetate Coa-Transferase, EC 6.2.1.16
   Acetoacetate + ATP + Coenzyme A => Acetoacetyl-CoA + AMP + Diphosphate  (cytoplasm)
   Genes: unknown gene and (HK31_RS05355 or WP_004150815.1 or WP_002910904.1)

15. methylmalonyl-CoA epimerase, EC 5.1.99.1
   (R)-methylmalonyl-CoA(5-) <=> (S)-methylmalonyl-CoA(5-)  (cytoplasm)
   Genes: HK31_RS21855

Genes: WP_002917676.1, HK31_RS00480, WP_002915744.1, HK31_RS02680, HK31_RS00490, WP_002915750.1, HK31_RS02670, HK31_RS02675, WP_002915746.1, HK31_RS00485, HK31_RS06875, HK31_RS03985, WP_002904491.1, HK31_RS26580, HK31_RS21000, HK31_RS05355, WP_004150815.1, WP_002910904.1, HK31_RS09705, WP_002885145.1, WP_002886928.1, HK31_RS15505, HK31_RS24855, HK31_RS21855, WP_004884666.1, HK31_RS23235, WP_002913227.1, WP_002920570.1, HK31_RS21770, HK31_RS18450, HK31_RS17770, HK31_RS05520, HK31_RS21990, HK31_RS04355, WP_002913195.1, HK31_RS05515, WP_002915859.1, HK31_RS02595, WP_004151338.1, HK31_RS25390, HK31_RS25380, WP_002913722.1, WP_002913196.1, HK31_RS04360